A KEGG organism pathway
Organism: Bifidobacterium adolescentis 22L (Prokaryotes > Bacteria > Actinomycetota > Bifidobacterium)
Genes are placed on KEGG's reference pathway by orthology. The organism may not use every step.

Reaction sequence 1:
(1) Acetyl-CoA <=> Acetyl phosphate. Acetyl-CoA + Orthophosphate <=> CoA + Acetyl phosphate (R00230, EC 2.3.1.8). Catalysed by phosphate acetyltransferase: BADO_0733.
(2) Acetyl phosphate <=> Acetate. ATP + Acetate <=> ADP + Acetyl phosphate (R00315, EC 2.7.2.1). Catalysed by acetate kinase: BADO_0734.

Further reactions:
* L-Cysteate => Taurine. L-Cysteate <=> Taurine + CO2 (R01682, EC 4.1.1.15). Catalysed by glutamate decarboxylase: BADO_1434.
* 3-Sulfino-L-alanine => Hypotaurine. 3-Sulfino-L-alanine <=> Hypotaurine + CO2 (R02466, EC 4.1.1.15). Catalysed by glutamate decarboxylase: BADO_1434.

The pathway described above: Taurine and hypotaurine metabolism - Bifidobacterium adolescentis 22L
KEGG pathway badl00430
Class: Metabolism > Metabolism of other amino acids

Modules complete in this genome:
* Phosphate acetyltransferase-acetate kinase pathway, acetyl-CoA => acetate (M00579)
